One subsystem of Scerevisiae_iND750 (cnapy-org/metabolic-pathway-maps), a genome-scale metabolic model of an organism or community that the file does not name: 5 reactions.
The model file names no subsystems; reactions are grouped by the subsystem or pathway that their identifiers have in BiGG, VMH, KEGG or MetaCyc, so a group may be only a fragment of its pathway.

reaction | equation | compartment | EC | gene rule | PMID
Choline kinase | ATP + Choline → ADP + Choline phosphate + H+ | cytosol | 2.7.1.32 | - | -
choline phosphate cytididyltransferase | Choline phosphate + CTP + H+ → CDPcholine + Diphosphate | cytosol | 2.7.7.15 | - | -
glycerol-3-phosphate dehydrogenase (NAD) | Dihydroxyacetone phosphate + H+ + NADH → Glycerol 3-phosphate + NAD+ | cytosol | 1.1.1.8, 1.1.1.94 | - | -
Ethanolamine kinase | ATP + Ethanolamine → ADP + Ethanolamine phosphate + H+ | cytosol | 2.7.1.82 | - | -
phosphoethanolamine cytidyltransferase | CTP + Ethanolamine phosphate + H+ → CDPethanolamine + Diphosphate | cytosol | 2.7.7.14 | - | -

Subsystem: Glycerophospholipid metabolism